Pyrimidine catabolism in Enterococcus faecium EnGen0312
Subsystem of AGORA2 Enterococcus faecium EnGen0312, a genome-scale metabolic model of Enterococcus faecium EnGen0312, version 2.01. It holds 13 reactions and 15 genes.

- 2-Deoxy-5-hydroxymethylcytidine-5-diphosphate + ATP <-> 2-Deoxy-5-hydroxymethylcytidine-5-triphosphate + ADP in the cytosol. ATP:2-deoxy-5-hydroxymethylcytidine-5-diphosphate phosphotransferase, encoded by WP_002293327.1.
- dCMP + H2O + H+ -> dUMP + Ammonium in the cytosol. dCMP deaminase irreversible, encoded by UKQ_RS18130.
- dCTP + 2 H2O -> dUMP + Ammonium + Diphosphate in the cytosol. dCTP aminohydrolase (dUMP-forming), encoded by E6A31_RS00255 [WP_002289205.1] or UKQ_RS04280. MetaNetX MNXR93919.
- Deoxycytidine + H2O + H+ -> Deoxyuridine + Ammonium in the cytosol. Deoxycytidine Deaminase (EC 3.5.4.5), encoded by (E6A31_RS00255 [WP_002289205.1] or UKQ_RS04280) or UKQ_RS07400. Rhea 13436; KEGG R02485; MetaNetX MNXR97207.
- (S)-dihydroorotate + NAD+ -> H+ + NADH + Orotate in the cytosol. NAD dependent dihydoorotic acid dehydrogenase, encoded by 1158652.3.1234_11.peg or 1158652.3.1235_10.peg.
- 5,6-dihydrouracil + H2O -> N-carbamoyl-beta-alaninate + H+ in the cytosol. Dihydropyrimidinase (5, 6-Dihydrouracil) (EC 3.5.2.2), encoded by UKQ_RS06765. Rhea 16124; KEGG R02269; MetaNetX MNXR97432.
- dUTP + H2O -> dUMP + H+ + Diphosphate in the cytosol. DUTP Diphosphatase (EC 3.6.1.-, 3.6.1.23, 3.6.1.9), encoded by UKQ_RS13745 or (UKQ_RS18095 or E6A31_RS05850 [WP_002289121.1]). Rhea 10251; KEGG R02100; MetaNetX MNXR97822.
- 5,6-dihydrouracil + NAD+ -> H+ + NADH + uracil in the cytosol. 5, 6-Dihydrouracil:NAD+ Oxidoreductase (EC 1.3.1.1), encoded by E6A31_RS07455 [WP_002289140.1] or UKQ_RS15110. MetaNetX MNXR5810.
- phosphate + Uridine <-> alpha-D-Ribose 1-phosphate + uracil in the cytosol. Pyrimidine-Nucleoside Phosphorylase (Uracil) (EC 2.4.2.2, 2.4.2.3), encoded by E6A31_RS00245 [WP_002289207.1] or UKQ_RS04270. Rhea 24391; KEGG R01876; MetaNetX MNXR103377.
- cytosine + alpha-D-Ribose 1-phosphate <-> Cytidine + phosphate in the cytosol. pyrimidine nucleoside phosphorylase cytosine (EC 2.4.2.2), encoded by E6A31_RS00245 [WP_002289207.1] or UKQ_RS04270. MetaNetX MNXR4547.
- Cytidine + H2O + H+ -> Ammonium + Uridine in the cytosol. Cytidine Deaminase (EC 3.5.4.5), encoded by (E6A31_RS00255 [WP_002289205.1] or UKQ_RS04280) or UKQ_RS07400. Rhea 16072; KEGG R01878; MetaNetX MNXR97039.
- H+ + NADH + Thymine -> 5,6-dihydrothymine + NAD+ in the cytosol. 5, 6-Dihydrothymine:NAD+ Oxidoreductase (EC 1.3.1.1), encoded by UKQ_RS15110 or E6A31_RS07455 [WP_002289140.1]. KEGG R01414; MetaNetX MNXR105323.
- 5,6-dihydrothymine + H2O -> 3-Ureidoisobutyrate + H+ in the cytosol. Dihydropyrimidinase (Dihydrothymine) (EC 3.5.2.2), encoded by UKQ_RS06765. MetaNetX MNXR97433.

Genes: WP_002293327.1, E6A31_RS00255, UKQ_RS04280, UKQ_RS07400, UKQ_RS18130, 1158652.3.1234_11.peg, 1158652.3.1235_10.peg, UKQ_RS06765, UKQ_RS13745, UKQ_RS18095, E6A31_RS05850, E6A31_RS00245, UKQ_RS04270, E6A31_RS07455, UKQ_RS15110